One subsystem of 376_genome (pavan-kumar-s/community_modelling), a genome-scale metabolic model of an organism or community that the file does not name: 21 reactions and 11 genes.

- Ribose 1-phosphate ⇌ ribose-5-phosphate in the cytosol. D-Ribose 1,5-phosphomutase (EC 5.4.2.2, 2.7.5.1), encoded by NODE_5_429889_431394. MetaNetX MNXR106810.
- beta-D-Glucose + ATP → H+ + ADP + beta-D-Glucose 6-phosphate in the cytosol. ATP:beta-D-glucose 6-phosphotransferase (EC 2.7.1.1, 2.7.1.2), encoded by NODE_9_202350_201163. KEGG R01600; MetaNetX MNXR107081.
- Glucose-1-phosphate ⇌ beta-D-Glucose 6-phosphate in the cytosol. alpha-D-glucose 1,6-phosphomutase (EC 5.4.2.2, 2.7.5.1), encoded by NODE_5_429889_431394.
- alpha-D-Hexose 1-phosphate ⇌ alpha-D-Hexose 6-phosphate in the cytosol. alpha-D-Hexose 1-phosphate 1,6-phosphomutase (EC 5.4.2.2, 2.7.5.1), encoded by NODE_5_429889_431394. KEGG R03319; MetaNetX MNXR108091.
- Phosphate + Starch → Glucose-1-phosphate + Amylose in the cytosol. 1,4-alpha-D-Glucan:orthophosphate alpha-D-glucosyltransferase (EC 2.4.1.1), encoded by NODE_1_1557737_1555230 or NODE_10_30322_32829 or NODE_3_619107_616597.
- Glucose-1-phosphate ⇌ D-glucose-6-phosphate in the cytosol. alpha-D-Glucose 1-phosphate 1,6-phosphomutase (EC 5.4.2.2, 2.7.5.1), encoded by NODE_5_429889_431394. KEGG R08639; MetaNetX MNXR102548.
- Phosphate + branching glycogen ⇌ Glucose-1-phosphate + glycogen(n-1)branch in the cytosol. glycogen phosphorylase (EC 2.4.1.1), encoded by NODE_1_1557737_1555230 or NODE_10_30322_32829 or NODE_3_619107_616597.
- Maltose + Amylotriose ⇌ D-Glucose + Maltotetraose in the cytosol. Amylomaltase (maltotriose) (EC 3.2.1.33, 2.4.1.25, 2.4.1.3), encoded by NODE_2_856380_854479. MetaNetX MNXR95800.
- D-Glucose + ATP → H+ + ADP + D-glucose-6-phosphate in the cytosol. ATP:D-glucose 6-phosphotransferase (EC 2.7.1.1, 2.7.1.2), encoded by NODE_9_202350_201163. KEGG R00299; MetaNetX MNXR100612.
- Maltose + Maltotetraose ⇌ D-Glucose + Maltopentaose in the cytosol. Amylomaltase (maltotetraose) (EC 3.2.1.33, 2.4.1.25, 2.4.1.3), encoded by NODE_2_856380_854479. MetaNetX MNXR95801.
- Maltose + Maltopentaose ⇌ D-Glucose + Maltohexaose in the cytosol. Amylomaltase (maltopentaose) (EC 3.2.1.33, 2.4.1.25, 2.4.1.3), encoded by NODE_2_856380_854479. MetaNetX MNXR95802.
- Maltose + Maltohexaose ⇌ D-Glucose + Maltoheptaose in the cytosol. Amylomaltase (maltohexaose) (EC 3.2.1.33, 2.4.1.25, 2.4.1.3), encoded by NODE_2_856380_854479. MetaNetX MNXR95803.
- Ribose 1-phosphate ⇌ alpha-D-Ribose 5-phosphate in the cytosol. D-Ribose 1,5-phosphomutase (EC 5.4.2.2, 2.7.5.1), encoded by NODE_5_429889_431394.
- ATP + ALPHA-D-GLUCOSE → H+ + ADP + 6-O-phosphonato-alpha-D-glucopyranose in the cytosol. ATP:alpha-D-glucose 6-phosphotransferase (EC 2.7.1.1, 2.7.1.2), encoded by NODE_9_202350_201163.
- Phosphate + Dextrin → Glucose-1-phosphate + Amylose in the cytosol. R06185 (EC 2.4.1.1), encoded by NODE_1_1557737_1555230 or NODE_10_30322_32829 or NODE_3_619107_616597.
- 26 H2O + starch (n=27, 3xalpha1-6, 23xalpha1-4)-e0 → 27 D-Glucose in the extracellular space. gamma-amylase (exo, acting on n=27 starch) (EC 3.2.1.3), encoded by NODE_1_1259486_1257276 or NODE_2_503954_501834 or NODE_2_244313_242445 or NODE_4_475190_473226 or NODE_9_199009_201000.
- 12 H2O + Maltotridecaose-e0 → 13 D-Glucose in the extracellular space. gamma-amylase (exo, acting on maltotridecaose) (EC 3.2.1.3), encoded by NODE_1_1259486_1257276 or NODE_2_503954_501834 or NODE_2_244313_242445 or NODE_4_475190_473226 or NODE_9_199009_201000.
- 10 H2O + Maltoundecaose-e0 → 11 D-Glucose in the extracellular space. gamma-amylase (exo, acting on Maltoundecaose) (EC 3.2.1.3), encoded by NODE_1_1259486_1257276 or NODE_2_503954_501834 or NODE_2_244313_242445 or NODE_4_475190_473226 or NODE_9_199009_201000.
- 7 H2O + Maltooctaose-e0 → 8 D-Glucose in the extracellular space. gamma-amylase (exo, acting on Maltooctaose) (EC 3.2.1.3), encoded by NODE_1_1259486_1257276 or NODE_2_503954_501834 or NODE_2_244313_242445 or NODE_4_475190_473226 or NODE_9_199009_201000.
- 5 H2O + Maltohexaose-e0 → 6 D-Glucose in the extracellular space. gamma-amylase (exo, acting on Maltohexaose) (EC 3.2.1.3), encoded by NODE_1_1259486_1257276 or NODE_2_503954_501834 or NODE_2_244313_242445 or NODE_4_475190_473226 or NODE_9_199009_201000.
- 18 H2O + starch (n=19, 3xalpha1-6, 15xalpha1-4)-e0 → 19 D-Glucose in the extracellular space. gamma-amylase (exo, acting on n=19 starch) (EC 3.2.1.3), encoded by NODE_1_1259486_1257276 or NODE_2_503954_501834 or NODE_2_244313_242445 or NODE_4_475190_473226 or NODE_9_199009_201000.

Subsystem: glycogen degradation II